One subsystem of RPMI_8226 (SysBioChalmers/EnzymeConstrained_humanModels), a genome-scale metabolic model of Homo sapiens: 24 reactions and 9 genes.

reaction | equation | compartment | EC | gene rule | PMID
Acyl Coenzyme A Oxidase | hexacosenoyl-CoA + O2 => H2O2 + trans,cis-2,17-hexacosadienoyl-CoA | peroxisome | 1.3.3.6 | ACOX3 or ACOX1 | -
Enoyl Coenzyme A Hydratase | H2O + trans,cis-2,17-hexacosadienoyl-CoA => 3(S)-hydroxy-hexacosenoyl-CoA | peroxisome | 4.2.1.17 | HADHA and EHHADH and ECI1 and ECI2 | -
3-Hydroxyacyl Coenzyme A Dehydrogenase | 3(S)-hydroxy-hexacosenoyl-CoA + NAD+ => 3-oxo-hexacosenoyl-CoA + H+ + NADH | peroxisome | 1.1.1.35, 1.1.1.211 | ACAA1 and EHHADH and HSD17B4 | -
Acetyl Coenzyme A C-Acyltransferase | 3-oxo-hexacosenoyl-CoA + CoA => (15Z)-tetracosenoyl-CoA + acetyl-CoA | peroxisome | 2.3.1.16 | ACAA1 and MYO5B | -
Acyl Coenzyme A Oxidase | (15Z)-tetracosenoyl-CoA + O2 => H2O2 + trans,cis-2,15-tetracosadienoyl-CoA | peroxisome | 1.3.3.6 | ACOX3 or ACOX1 | -
Enoyl Coenzyme A Hydratase | H2O + trans,cis-2,15-tetracosadienoyl-CoA => 3(S)-hydroxy-cis-15-tetracosaenoyl-CoA | peroxisome | 4.2.1.17 | HADHA and EHHADH and ECI1 and ECI2 | -
3-Hydroxyacyl Coenzyme A Dehydrogenase | 3(S)-hydroxy-cis-15-tetracosaenoyl-CoA + NAD+ => 3-oxo-cis-15-tetracosaenoyl-CoA + H+ + NADH | peroxisome | 1.1.1.35, 1.1.1.211 | ACAA1 and EHHADH and HSD17B4 | -
Acetyl Coenzyme A C-Acyltransferase | 3-oxo-cis-15-tetracosaenoyl-CoA + CoA => (13Z)-docosenoyl-CoA + acetyl-CoA | peroxisome | 2.3.1.16 | ACAA1 and MYO5B | -
Acyl Coenzyme A Oxidase | (13Z)-docosenoyl-CoA + O2 => H2O2 + trans,cis-2,13-docosadienoyl-CoA | peroxisome | 1.3.3.6 | ACOX3 or ACOX1 | -
Enoyl Coenzyme A Hydratase | H2O + trans,cis-2,13-docosadienoyl-CoA => 3(S)-hydroxy-13-cis-docosenoyl-CoA | peroxisome | 4.2.1.17 | HADHA and EHHADH and ECI1 and ECI2 | -
3-Hydroxyacyl Coenzyme A Dehydrogenase | 3(S)-hydroxy-13-cis-docosenoyl-CoA + NAD+ => 3-oxo-13cis-docosenoyl-CoA + H+ + NADH | peroxisome | 1.1.1.35, 1.1.1.211 | ACAA1 and EHHADH and HSD17B4 | -
Acetyl Coenzyme A C-Acyltransferase | 3-oxo-13cis-docosenoyl-CoA + CoA => (11Z)-eicosenoyl-CoA + acetyl-CoA | peroxisome | 2.3.1.16 | ACAA1 and MYO5B | -
Acyl Coenzyme A Oxidase | (11Z)-eicosenoyl-CoA + O2 => H2O2 + trans,cis-2,11-eicosadienoyl-CoA | peroxisome | 1.3.3.6 | ACOX3 or ACOX1 | -
Acyl Coenzyme A Oxidase | O2 + oleoyl-CoA => H2O2 + trans,cis-octadeca-2,9-dienoyl-CoA | peroxisome | 1.3.3.6 | ACOX3 or ACOX1 | -
Enoyl Coenzyme A Hydratase | H2O + trans,cis-octadeca-2,9-dienoyl-CoA => (S)-3-hydroxyoleyleoyl-CoA | peroxisome | 4.2.1.17 | HADHA and EHHADH and ECI1 and ECI2 | -
3-Hydroxyacyl Coenzyme A Dehydrogenase | (S)-3-hydroxyoleyleoyl-CoA + NAD+ => 3-oxooleoyl-CoA + H+ + NADH | peroxisome | 1.1.1.35, 1.1.1.211 | ACAA1 and EHHADH and HSD17B4 | -
Acetyl Coenzyme A C-Acyltransferase | 3-oxooleoyl-CoA + CoA => 7-hexadecenoyl-CoA + acetyl-CoA | peroxisome | 2.3.1.16 | ACAA1 and MYO5B | -
Acyl Coenzyme A Oxidase | 7-hexadecenoyl-CoA + O2 => H2O2 + trans,cis-hexadeca-2,7-dienoyl-CoA | peroxisome | 1.3.3.6 | ACOX3 or ACOX1 | 1047780, 8973539, 11135616
Enoyl Coenzyme A Hydratase | H2O + trans,cis-hexadeca-2,7-dienoyl-CoA => (S)-3-hydroxy-7-hexadecenoyl-CoA | peroxisome | 4.2.1.17 | HADHA and EHHADH and ECI1 and ECI2 | 9920399, 10407780, 9568246, 7923814
3-Hydroxyacyl Coenzyme A Dehydrogenase | (S)-3-hydroxy-7-hexadecenoyl-CoA + NAD+ => 3-oxo-7-hexadecenoyl-CoA + H+ + NADH | peroxisome | 1.1.1.35, 1.1.1.211 | ACAA1 and EHHADH and HSD17B4 | 7923814, 8319713, 11427448, 9920399
Acetyl Coenzyme A C-Acyltransferase | 3-oxo-7-hexadecenoyl-CoA + CoA => 5-tetradecenoyl-CoA + acetyl-CoA | peroxisome | 2.3.1.16 | ACAA1 and MYO5B | 7923814, 9920399, 9568246
Acyl Coenzyme A Oxidase | 5-tetradecenoyl-CoA + O2 => H2O2 + trans,cis-myristo-2,5-dienoyl-CoA | peroxisome | 1.3.3.6 | ACOX3 or ACOX1 | 1047780, 8973539, 11135616
HMR_3364 | O2 + palmitoleoyl-CoA => H2O2 + trans,cis-hexadeca-2,9-dienoyl-CoA | peroxisome | 1.3.3.6 | ACOX3 or ACOX1 | 1047780, 8973539, 11135616
HMR_3369 | (7Z)-tetradecenoyl-CoA + O2 => H2O2 + trans,cis-myristo-2,7-dienoyl-CoA | peroxisome | 1.3.3.6 | ACOX3 or ACOX1 | 1047780, 8973539, 11135616

Subsystem: Beta oxidation of unsaturated fatty acids (n-9) (peroxisomal)